Pathway: Sphingolipid metabolism - Escherichia coli K-12 W3110
KEGG pathway ecj00600
Organism: Escherichia coli K-12 W3110 (Prokaryotes > Bacteria > Enterobacteria > Escherichia)
The steps and any description are KEGG's general ones. This genome's genes are matched to them by orthology.
Class: Metabolism > Lipid metabolism

Reactions:
3-Dehydrosphinganine => Oxidized ceramide. 3-Dehydrosphinganine + Acyl-CoA <=> Oxidized ceramide + CoA (R13552, EC 2.3.1.-). Catalysed by bacterial ceramide synthase: yghO (JW5848).
Digalactosylceramide => Galactosylceramide. Digalactosylceramide + H2O <=> Galactosylceramide + D-Galactose (R04019, EC 3.2.1.22). Catalysed by alpha-galactosidase: melA (JW4080).
Sulfatide => Galactosylceramide. Sulfatide + H2O <=> Galactosylceramide + Sulfate (R04856, EC 3.1.6.1). Catalysed by arylsulfatase: aslA (JW3773).
Lactosylceramide => Glucosylceramide. Lactosylceramide + H2O <=> Glucosylceramide + D-Galactose (R03355, EC 3.2.1.23). Catalysed by beta-galactosidase: lacZ (JW0335).
alpha-D-Galactosyl-(1->4)-beta-D-galactosyl-(1->4)-beta-D-glucosyl-(1<->1)-ceramide => Lactosylceramide. alpha-D-Galactosyl-(1->4)-beta-D-galactosyl-(1->4)-beta-D-glucosyl-(1<->1)-ceramide + H2O <=> D-Galactose + Lactosylceramide (R03618, EC 3.2.1.22). Catalysed by alpha-galactosidase: melA.

Compounds on the reference map, across all species:
L-Serine; Palmitoyl-CoA; N-Acylsphingosine; Sphingosine; Ethanolamine phosphate; Sphingomyelin; Sphinganine; Sphinganine 1-phosphate; Glucosylceramide; Lactosylceramide; Psychosine; Galactosylceramide; 3-Dehydrosphinganine; Ceramide 1-phosphate; D-Glucosylsphingosine; Globoside; Lactosylceramide sulfate; Sphingosyl-phosphocholine; GM3; alpha-D-Galactosyl-(1->4)-beta-D-galactosyl-(1->4)-beta-D-glucosyl-(1<->1)-ceramide; N-Acetyl-D-galactosaminyl-(N-acetylneuraminyl)-D-galactosyl-D-glucosylceramide; D-Galactosyl-N-acetyl-D-galactosaminyl-(N-acetylneuraminyl)-D-galactosyl-D-glucosylceramide; Ceramide 2-aminoethylphosphonate; Ceramide phosphoethanolamine; Sphingosine 1-phosphate; Sulfatide; Digalactosylceramide; Digalactosylceramide sulfate; GM4; GA2; GA1; Dihydroceramide; Phytosphingosine; Phytoceramide; Gangliotriaosylceramide-II3 sulfate; Oxidized ceramide

Related pathways:
Glycine, serine and threonine metabolism
